Cardiolipin Biosynthesis CL(11:0/17:0/17:0/20:0) (SMP0184892)

Organism: Homo sapiens
Category: Metabolic

Description
Cardiolipin (CL) is an important component of the inner mitochondrial membrane where it constitutes about 20% of the total lipid composition. It is essential for the optimal function of numerous enzymes that are involved in mitochondrial energy metabolism (Wikipedia). Cardiolipin biosynthesis occurs mainly in the mitochondria, but there also exists an alternative synthesis route for CDP-diacylglycerol that takes place in the endoplasmic reticulum. This second route may supplement this pathway. All membrane-localized enzymes are coloured dark green in the image. First, dihydroxyacetone phosphate (or glycerone phosphate) from glycolysis is used by the cytosolic enzyme glycerol-3-phosphate dehydrogenase [NAD(+)] to synthesize sn-glycerol 3-phosphate. Second, the mitochondrial outer membrane enzyme glycerol-3-phosphate acyltransferase esterifies an acyl-group to the sn-1 position of sn-glycerol 3-phosphate to form 1-acyl-sn-glycerol 3-phosphate (lysophosphatidic acid or LPA). Third, the enzyme 1-acyl-sn-glycerol-3-phosphate acyltransferase converts LPA into phosphatidic acid (PA or 1,2-diacyl-sn-glycerol 3-phosphate) by esterifying an acyl-group to the sn-2 position of the glycerol backbone. PA is then transferred to the inner mitochondrial membrane to continue cardiolipin synthesis. Fourth, magnesium-dependent phosphatidate cytidylyltransferase catalyzes the conversion of PA into CDP-diacylglycerol. Fifth, CDP-diacylglycerol--glycerol-3-phosphate 3-phosphatidyltransferase synthesizes phosphatidylglycerophosphate (PGP). Sixth, phosphatidylglycerophosphatase and protein-tyrosine phosphatase dephosphorylates PGP to form phosphatidylglycerol (PG). Last, cardiolipin synthase catalyzes the synthesis of cardiolipin by transferring a phosphatidyl group from a second CDP-diacylglycerol to PG. It requires a divalent metal cation cofactor.

References
PMID 16678169, PMID 21173190, PMID 22409430, PMID 18238778, PMID 24549054, PMID 7772607, PMID 14702039, PMID 17974005